Peptidoglycan biosynthesis in Lacticaseibacillus saniviri JCM 17471 = DSM 24301
Subsystem of 1293598.4 (emmamglass/ProbioticsAndWomensHealth), a genome-scale metabolic model of Lacticaseibacillus saniviri JCM 17471 = DSM 24301. It holds 8 reactions and 7 genes.
The model file names no subsystems; reactions are grouped by the subsystem or pathway that their identifiers have in BiGG, VMH, KEGG or MetaCyc, so a group may be only a fragment of its pathway.
Gene identifiers with a prefix, such as lcz:LCAZH_0825, appear to be sequence matches in KEGG and can belong to other species.

- Bactoprenyl diphosphate + H2O => Undecaprenylphosphate + Phosphate + 2 H+ in the cytosol. Undecaprenyl-diphosphate phosphohydrolase (EC 3.6.1.27), encoded by lcz:LCAZH_0825 or lrl:LC705_00920.
- UDPMurAc(oyl-L-Ala-D-gamma-Glu-L-Lys-D-Ala-D-Ala) + Undecaprenylphosphate <=> MurAc(oyl-L-Ala-D-gamma-Glu-L-Lys-D-Ala-D-Ala)-diphospho- undecaprenol + UMP in the cytosol. Udpmurac(Oyl-L-Ala-D-Gamma-Glu-L-Lys-D-Ala-D-Ala):Undecaprenyl-Phosphate Phospho-N-Acetylmuramoyl-Pentapeptide-Transferase (EC 2.7.8.13), encoded by lpq:AF91_07505.
- UDP-N-acetylmuramoyl-L-alanyl-D-glutamyl-6-carboxy-L-lysyl-D-alanyl- D-alanine + Undecaprenylphosphate <=> Undecaprenyl-diphospho-N-acetylmuramoyl-L-alanyl-D-glutamyl-meso-2-6-diaminopimeloyl-D-alanyl-D-alanine + UMP in the cytosol. Udp-N-Acetylmuramoyl-L-Alanyl-Gamma-D-Glutamyl-Meso-2,6-Diaminopimeloyl-D-Alanyl-D-Alanine:Undecaprenyl-Phosphate Phospho-N-Acetylmuramoyl-Pentapeptide-Transferase (EC 2.7.8.13), encoded by lpq:AF91_07505.
- Undecaprenyl-diphospho-N-acetylmuramoyl-L-alanyl-D-glutamyl-meso-2-6-diaminopimeloyl-D-alanyl-D-alanine + UDP-N-acetylglucosamine <=> Undecaprenyl-diphospho-N-acetylmuramoyl--N-acetylglucosamine-L-ala-D-glu-meso-2-6-diaminopimeloyl-D-ala-D-ala + UDP in the cytosol. Udp-N-Acetyl-D-Glucosamine:Undecaprenyl-Diphospho-N-Acetylmuramoyl-L-Alanyl-Gamma-D-Glutamyl-Meso-2,6-Diaminopimeloyl-D-Alanyl-D-Alanine 4-Beta-N-Acetylglucosaminlytransferase (EC 2.4.1.227), encoded by lrh:LGG_01283.
- UDP-N-acetylglucosamine + MurAc(oyl-L-Ala-D-gamma-Glu-L-Lys-D-Ala-D-Ala)-diphospho- undecaprenol <=> Undecaprenyl-diphospho-N-acetylmuramoyl-(N-acetylglucosamine)-L-alanyl-gamma-D-glutamyl-L-lysyl-D-alanyl-D-alanine + UDP in the cytosol. Udp-N-Acetyl-D-Glucosamine:N-Acetyl-Alpha-D-Muramyl(Oyl-L-Ala-Gamma-D-Glu-L-Lys-D-Ala-D-Ala)-Diphosphoundecaprenol 4-Beta-N-Acetylglucosaminlytransferase (EC 2.4.1.227), encoded by lrh:LGG_01283.
- UDP-N-acetylmuramoyl-L-alanyl-D-glutamyl-L-lysine + ATP + Ala-Ala <=> UDP-N-acetylmuramoyl-L-alanyl-D-glutamyl-L-lysyl-D-alanyl-D-alanine + ADP + Phosphate + H+ in the cytosol. Udp-N-Acetylmuramoyl-L-Alanyl-D-Glutamyl-L-Lysine:Alanyl-D-Alanine Ligase (Adp-Forming) (EC 6.3.2.10), encoded by halk:CUU95_12670 or lca:LSEI_2563 or slac:SKTS_14590.
- ATP + L-Lysine + UDP-N-acetylmuramoyl-L-alanyl-D-glutamate => UDP-N-acetylmuramoyl-L-alanyl-gamma-D-glutamyl-L-lysine + ADP + Phosphate + H+ in the cytosol. UDP-N-acetylmuramoyl-L-alanyl-D-glutamate:L-lysine ligase (EC 6.3.2.7), no gene assigned.
- ATP + Ala-Ala + UDP-N-acetylmuramoyl-L-alanyl-gamma-D-glutamyl-L-lysine => UDPMurAc(oyl-L-Ala-D-gamma-Glu-L-Lys-D-Ala-D-Ala) + ADP + Phosphate + H+ in the cytosol. UDP-N-acetylmuramoyl-L-alanyl-D-glutamyl-L-lysine:alanyl-D-alanine (EC 6.3.2.10), no gene assigned.